Metabolic pathways - Pseudomonas fakonensis (part 8 of 8)
KEGG pathway pfak01100
Organism: Pseudomonas fakonensis (Prokaryotes > Bacteria > other Gammaproteobacteria > Pseudomonas)
Genes are placed on KEGG's reference pathway by orthology. The organism may not use every step.

## Further reactions
- Creatinine <=> N-Methylhydantoin. Creatinine + H2O <=> N-Methylhydantoin + Ammonia (R02922, EC 3.5.4.21). Catalysed by cytosine/creatinine deaminase: KSS94_14175.
- L-Glutamate 5-semialdehyde <=> L-Glutamate. L-Glutamate 5-semialdehyde + NAD+ + H2O <=> L-Glutamate + NADH + H+ (R00245, EC 1.2.1.88). Catalysed by RHH-type transcriptional regulator, proline utilization regulon repressor / proline dehydrogenase / delta 1-pyrroline-5-carboxylate dehydrogenase: putA.
- 3'-Phosphoadenylyl sulfate <=> Adenylyl sulfate. 3'-Phosphoadenylyl sulfate + H2O <=> Adenylyl sulfate + Orthophosphate (R00508, EC 3.1.3.7). Catalysed by 3'(2'), 5'-bisphosphate nucleotidase: cysQ (KSS94_25635).
- Parapyruvate <=> Pyruvate. Parapyruvate <=> 2 Pyruvate (R00008, EC 4.1.3.17). Catalysed by 4-hydroxy-4-methyl-2-oxoglutarate aldolase: KSS94_12360.
- sn-Glycerol 3-phosphate <=> Glycerone phosphate. sn-Glycerol 3-phosphate + NAD+ <=> Glycerone phosphate + NADH + H+ (R00842, EC 1.1.1.94). Catalysed by glycerol-3-phosphate dehydrogenase (NAD(P)+): KSS94_18145.
- sn-Glycerol 3-phosphate <=> Glycerone phosphate. sn-Glycerol 3-phosphate + NADP+ <=> Glycerone phosphate + NADPH + H+ (R00844, EC 1.1.1.94). Catalysed by glycerol-3-phosphate dehydrogenase (NAD(P)+): KSS94_18145.
- sn-Glycerol 3-phosphate <=> Glycerol. ATP + Glycerol <=> ADP + sn-Glycerol 3-phosphate (R00847, EC 2.7.1.30). Catalysed by glycerol kinase: glpK (KSS94_05815).
- sn-Glycerol 3-phosphate <=> Glycerone phosphate. sn-Glycerol 3-phosphate + FAD <=> Glycerone phosphate + FADH2 (R00848, EC 1.1.5.3). Catalysed by glycerol-3-phosphate dehydrogenase: glpD (KSS94_05805).
- sn-Glycerol 3-phosphate <=> 1-Acyl-sn-glycerol 3-phosphate. Acyl phosphate + sn-Glycerol 3-phosphate <=> 1-Acyl-sn-glycerol 3-phosphate + Orthophosphate (R12241, EC 2.3.1.275). Catalysed by acyl phosphate:glycerol-3-phosphate acyltransferase: plsY (KSS94_02250).
- 1,2-Diacyl-sn-glycerol <=> Phosphatidate. ATP + 1,2-Diacyl-sn-glycerol <=> ADP + Phosphatidate (R02240, EC 2.7.1.107). Catalysed by diacylglycerol kinase (ATP): KSS94_20640.
- 3-(Methylthio)propanoate <=> 1,2-Dihydroxy-5-(methylthio)pent-1-en-3-one. 1,2-Dihydroxy-5-(methylthio)pent-1-en-3-one + Oxygen <=> 3-(Methylthio)propanoate + Formate + CO (R07363, EC 1.13.11.53). Catalysed by 1,2-dihydroxy-3-keto-5-methylthiopentene dioxygenase: KSS94_07310.
- 1-Aminocyclopropane-1-carboxylate <=> 2-Oxobutanoate. 1-Aminocyclopropane-1-carboxylate + H2O <=> 2-Oxobutanoate + Ammonia (R00997, EC 3.5.99.7). Catalysed by 1-aminocyclopropane-1-carboxylate deaminase: KSS94_08090.
- Phytic acid <=> D-myo-Inositol 1,2,4,5,6-pentakisphosphate. Phytic acid + H2O <=> D-myo-Inositol 1,2,4,5,6-pentakisphosphate + Orthophosphate (R03371, EC 3.1.3.8). Catalysed by 3-phytase: KSS94_10715.
- Ethanolamine <=> Acetaldehyde. Ethanolamine <=> Acetaldehyde + Ammonia (R00749, EC 4.3.1.7). Catalysed by ethanolamine ammonia-lyase large subunit: KSS94_03090; ethanolamine ammonia-lyase small subunit: eutC (KSS94_03085).
- CDP-diacylglycerol <=> Phosphatidylglycerophosphate. CDP-diacylglycerol + sn-Glycerol 3-phosphate <=> CMP + Phosphatidylglycerophosphate (R01801, EC 2.7.8.5). Catalysed by CDP-diacylglycerol---glycerol-3-phosphate 3-phosphatidyltransferase: pgsA (KSS94_17410), KSS94_23525.
- Phosphatidylglycerophosphate <=> Phosphatidylglycerol. Phosphatidylglycerophosphate + H2O <=> Phosphatidylglycerol + Orthophosphate (R02029, EC 3.1.3.27). Catalysed by phosphatidylglycerophosphatase A: KSS94_02925.
- Cardiolipin <=> Phosphatidylglycerol. 2 Phosphatidylglycerol <=> Cardiolipin + Glycerol (R07390, EC 2.7.8.-). Catalysed by cardiolipin synthase A/B: clsB (KSS94_13765), cls (KSS94_26925).
- Cardiolipin <=> Phosphatidylglycerol. Phosphatidylglycerol + Phosphatidylethanolamine <=> Cardiolipin + Ethanolamine (R11062, EC 2.7.8.-). Catalysed by cardiolipin synthase C: KSS94_26460.
- D-Glucose 6-phosphate <=> D-Glucose. ATP + D-Glucose <=> ADP + D-Glucose 6-phosphate (R00299, EC 2.7.1.2). Catalysed by glucokinase: KSS94_21675.
- D-Glucose 6-phosphate <=> D-Fructose 6-phosphate (R00771, EC 5.3.1.9). Catalysed by glucose-6-phosphate isomerase: pgi.
- Glutathione <=> Cys-Gly. Glutathione + H2O <=> Cys-Gly + L-Glutamate (R00494, EC 3.4.19.13). Catalysed by gamma-glutamyltranspeptidase / glutathione hydrolase: ggt (KSS94_15015), ggt (KSS94_23485).
- Cys-Gly <=> Glycine + L-Cysteine. Cys-Gly + H2O <=> L-Cysteine + Glycine (R00899, EC 3.4.11.1, 3.4.11.2). Catalysed by leucyl aminopeptidase: KSS94_21810; aminopeptidase N: pepN (KSS94_08130).
- Glutathione <=> (5-L-Glutamyl)-L-amino acid. Glutathione + L-Amino acid <=> Cys-Gly + (5-L-Glutamyl)-L-amino acid (R01262, EC 2.3.2.2). Catalysed by gamma-glutamyltranspeptidase / glutathione hydrolase: ggt.
- Glutathione <=> R-S-Glutathione. RX + Glutathione <=> Halide + R-S-Glutathione (R03522, EC 2.5.1.18). Catalysed by glutathione S-transferase: KSS94_04945, KSS94_06280, KSS94_07255, KSS94_07680, KSS94_14670, KSS94_26120.
- R-S-Glutathione <=> R-S-Cysteinylglycine. R-S-Glutathione + H2O <=> R-S-Cysteinylglycine + L-Glutamate (R03916, EC 2.3.2.2). Catalysed by gamma-glutamyltranspeptidase / glutathione hydrolase: ggt.
- R-S-Cysteinylglycine <=> S-Substituted L-cysteine. R-S-Cysteinylglycine + H2O <=> S-Substituted L-cysteine + Glycine (R04951, EC 3.4.11.1, 3.4.11.2). Catalysed by leucyl aminopeptidase: KSS94_21810; aminopeptidase N: pepN.
- Glutathione disulfide <=> Glutathione. 2 Glutathione + NADP+ <=> Glutathione disulfide + NADPH + H+ (R00115, EC 1.8.1.7). Catalysed by glutathione reductase (NADPH): gorA (KSS94_17365).
- Glutathione <=> 5-Oxoproline + Cys-Gly. Glutathione <=> Cys-Gly + 5-Oxoproline (R11861, EC 4.3.2.7). Catalysed by glutathione-specific gamma-glutamylcyclotransferase: KSS94_00875.
- Glutathione disulfide <=> Glutathione. Hydrogen peroxide + 2 Glutathione <=> Glutathione disulfide + 2 H2O (R00274, EC 1.11.1.9). Catalysed by glutathione peroxidase: KSS94_06575, KSS94_07545, KSS94_22785.
- Glutathione disulfide <=> Glutathione. 2 Glutathione + ROOH <=> Glutathione disulfide + H2O + ROH (R12578, EC 1.11.1.27). Catalysed by glutaredoxin/glutathione-dependent peroxiredoxin: KSS94_14000.
- L-Fuculose 1-phosphate <=> Glycerone phosphate. L-Fuculose 1-phosphate <=> Glycerone phosphate + (S)-Lactaldehyde (R02262, EC 4.1.2.17). Catalysed by L-fuculose-phosphate aldolase: KSS94_14225.
- Nitroalkane <=> Nitrite. Ethylnitronate + Oxygen + Reduced FMN <=> Acetaldehyde + Nitrite + FMN + H2O (R00025, EC 1.13.12.16). Catalysed by nitronate monooxygenase: KSS94_02440, KSS94_11215.
- Peptide <=> L-Proline. Peptide + H2O <=> L-Proline + Peptide (R00135, EC 3.4.11.5). Catalysed by proline iminopeptidase: pip (KSS94_25000).
- (R,R)-Tartaric acid <=> Oxaloacetate. (R,R)-Tartaric acid <=> Oxaloacetate + H2O (R00339, EC 4.2.1.32). Catalysed by L(+)-tartrate dehydratase alpha subunit: ttdA (KSS94_10505); L(+)-tartrate dehydratase beta subunit: ttdB (KSS94_10510).
- 4-Carboxy-4-hydroxy-2-oxoadipate <=> Oxaloacetate. 4-Carboxy-4-hydroxy-2-oxoadipate <=> Oxaloacetate + Pyruvate (R00350, EC 4.1.3.17). Catalysed by 4-hydroxy-4-methyl-2-oxoglutarate aldolase: KSS94_12360.
- 4-Hydroxy-2-oxoglutarate <=> Glyoxylate. 4-Hydroxy-2-oxoglutarate <=> Pyruvate + Glyoxylate (R00470, EC 4.1.3.42). Catalysed by 2-dehydro-3-deoxyphosphogluconate aldolase / (4S)-4-hydroxy-2-oxoglutarate aldolase: KSS94_21610.
- L-Asparagine <=> L-Aspartate. L-Asparagine + H2O <=> L-Aspartate + Ammonia (R00485, EC 3.5.1.1, 3.5.1.38). Catalysed by L-asparaginase: KSS94_02800, KSS94_06255; glutamin-(asparagin-)ase: KSS94_17280.
- L-Asparagine <=> L-Aspartate. ATP + L-Aspartate + L-Glutamine + H2O <=> AMP + Diphosphate + L-Asparagine + L-Glutamate (R00578, EC 6.3.5.4). Catalysed by asparagine synthase (glutamine-hydrolysing): KSS94_06995.
- ITP <=> IMP. ITP + H2O <=> IMP + Diphosphate (R00720, EC 3.6.1.66). Catalysed by XTP/dITP diphosphohydrolase: KSS94_13855, rdgB; nucleoside triphosphate diphosphatase: mazG.
- ITP <=> IDP. ATP + IDP <=> ADP + ITP (R00722, EC 2.7.4.6). Catalysed by nucleoside-diphosphate kinase: ndk.
- Ethanol <=> Acetaldehyde. Ethanol + NADP+ <=> Acetaldehyde + NADPH + H+ (R00746, EC 1.1.1.2). Catalysed by alcohol dehydrogenase (NADP+): KSS94_16590.
- Ethanol <=> Acetaldehyde. Ethanol + NAD+ <=> Acetaldehyde + NADH + H+ (R00754, EC 1.1.1.1). Catalysed by S-(hydroxymethyl)glutathione dehydrogenase / alcohol dehydrogenase: KSS94_20840; alcohol dehydrogenase: yiaY.
- Mannitol <=> D-Fructose. Mannitol + NAD+ <=> D-Fructose + NADH + H+ (R00868, EC 1.1.1.67). Catalysed by mannitol 2-dehydrogenase: KSS94_17120.
- D-Ribose <=> D-Ribose 5-phosphate. ATP + D-Ribose <=> ADP + D-Ribose 5-phosphate (R01051, EC 2.7.1.15). Catalysed by ribokinase: rbsK (KSS94_17255).
- ADP-ribose <=> D-Ribose 5-phosphate. ADP-ribose + H2O <=> AMP + D-Ribose 5-phosphate (R01054, EC 3.6.1.13, 3.6.1.-). Catalysed by ADP-ribose diphosphatase: KSS94_24405; ADP compounds hydrolase: nudE (KSS94_25640).
- 2-Oxosuccinamate <=> Oxaloacetate. 2-Oxosuccinamate + H2O <=> Oxaloacetate + Ammonia (R00348, EC 3.5.1.3). Catalysed by omega-amidase: KSS94_22250.
- 5-Methylcytosine <=> Thymine. 5-Methylcytosine + H2O <=> Thymine + Ammonia (R01411, EC 3.5.4.1). Catalysed by cytosine/creatinine deaminase: KSS94_14175.
- D-Xylose <=> D-Xylonolactone. D-Xylose + NAD+ <=> D-Xylonolactone + NADH + H+ (R01429, EC 1.1.1.175). Catalysed by D-xylose 1-dehydrogenase: KSS94_11695.
- Cob(I)alamin <=> Cobamide coenzyme. ATP + Cob(I)alamin <=> Triphosphate + Cobamide coenzyme (R01492, EC 2.5.1.17). Catalysed by cob(I)alamin adenosyltransferase: KSS94_04955; cob(I)alamin adenosyltransferase: cobO.
- 2-Amino-2-deoxy-D-gluconate <=> 2-Dehydro-3-deoxy-D-gluconate. 2-Amino-2-deoxy-D-gluconate <=> 2-Dehydro-3-deoxy-D-gluconate + Ammonia (R01544, EC 4.3.1.9). Catalysed by glucosaminate ammonia-lyase: trxB (KSS94_22760).
- Deoxycytidine <=> dCMP. dCMP + H2O <=> Deoxycytidine + Orthophosphate (R01664, EC 3.1.3.5). Catalysed by 5'-nucleotidase: KSS94_15980; 5'/3'-nucleotidase: surE.
- Pyridoxal <=> Pyridoxamine. Pyridoxamine + H2O + Oxygen <=> Pyridoxal + Ammonia + Hydrogen peroxide (R01710, EC 1.4.3.5). Catalysed by pyridoxamine 5'-phosphate oxidase: pdxH.
- Pyridoxal <=> Pyridoxine. Pyridoxine + Oxygen <=> Pyridoxal + Hydrogen peroxide (R01711, EC 1.4.3.5). Catalysed by pyridoxamine 5'-phosphate oxidase: pdxH.
- (R)-S-Lactoylglutathione <=> (R)-Lactate. (R)-S-Lactoylglutathione + H2O <=> Glutathione + (R)-Lactate (R01736, EC 3.1.2.6). Catalysed by hydroxyacylglutathione hydrolase: gloB (KSS94_17920), KSS94_22810.
- 2-Keto-D-gluconic acid <=> D-Gluconic acid. D-Gluconic acid + NADP+ <=> 2-Keto-D-gluconic acid + NADPH + H+ (R01739, EC 1.1.1.215). Catalysed by glyoxylate/hydroxypyruvate/2-ketogluconate reductase: KSS94_04480.
- 2-Keto-D-gluconic acid <=> D-Gluconic acid. D-Gluconic acid + FAD <=> 2-Keto-D-gluconic acid + FADH2 (R01741, EC 1.1.99.3). Catalysed by gluconate 2-dehydrogenase alpha chain: KSS94_10805, KSS94_12460; gluconate 2-dehydrogenase gamma chain: KSS94_10810, KSS94_12455.
- O-Acetyl-L-homoserine <=> L-Homoserine. Acetyl-CoA + L-Homoserine <=> CoA + O-Acetyl-L-homoserine (R01776, EC 2.3.1.31). Catalysed by homoserine O-acetyltransferase/O-succinyltransferase: KSS94_25425.
- Quinate <=> 3-Dehydroquinate. Quinate + NAD+ <=> 3-Dehydroquinate + NADH + H+ (R01872, EC 1.1.1.24). Catalysed by quinate/shikimate dehydrogenase (NAD+): KSS94_14320.
- Quinate <=> 3-Dehydroquinate. Quinate + PQQ <=> PQQH2 + 3-Dehydroquinate (R01873, EC 1.1.5.8). Catalysed by quinate dehydrogenase (quinone): KSS94_12110, KSS94_15835.
- N-Methylhistamine <=> Methylimidazole acetaldehyde. N-Methylhistamine + H2O + Oxygen <=> Methylimidazole acetaldehyde + Ammonia + Hydrogen peroxide (R04674, EC 1.4.3.4). Catalysed by monoamine oxidase: KSS94_10015, KSS94_24770.
- (S)-Lactaldehyde <=> (S)-Lactate. (S)-Lactaldehyde + NAD+ + H2O <=> (S)-Lactate + NADH + H+ (R01446, EC 1.2.1.22). Catalysed by lactaldehyde dehydrogenase / glycolaldehyde dehydrogenase: aldA.
- Nicotinamide-beta-riboside <=> Nicotinamide D-ribonucleotide. Nicotinamide D-ribonucleotide + H2O <=> Nicotinamide-beta-riboside + Orthophosphate (R02323, EC 3.1.3.5). Catalysed by 5'-nucleotidase: KSS94_15980; 5'/3'-nucleotidase: surE.
- Nicotinamide D-ribonucleotide <=> NAD+. NAD+ + H2O <=> AMP + Nicotinamide D-ribonucleotide (R00103, EC 3.6.1.22, 3.6.1.9). Catalysed by NAD+ diphosphatase: nudC; nucleoside triphosphate diphosphatase: mazG.
- Nicotinamide D-ribonucleotide <=> NAD+. ATP + Nicotinamide D-ribonucleotide <=> Diphosphate + NAD+ (R00137, EC 2.7.7.18). Catalysed by nicotinate-nucleotide adenylyltransferase: nadD.
- Nicotinamide D-ribonucleotide <=> Nicotinate D-ribonucleotide. Nicotinamide D-ribonucleotide + H2O <=> Nicotinate D-ribonucleotide + Ammonia (R02322, EC 3.5.1.42). Catalysed by nicotinamide-nucleotide amidase: KSS94_20680.
- Deoxyuridine <=> dUMP. dUMP + H2O <=> Deoxyuridine + Orthophosphate (R02102, EC 3.1.3.5). Catalysed by 5'-nucleotidase: KSS94_15980; 5'/3'-nucleotidase: surE.
- (R)-S-Lactoylglutathione <=> Methylglyoxal. (R)-S-Lactoylglutathione <=> Glutathione + Methylglyoxal (R02530, EC 4.4.1.5). Catalysed by lactoylglutathione lyase: gloA (KSS94_14885), KSS94_24650.
- beta-D-Fructose 6-phosphate <=> alpha-D-Glucose 6-phosphate. alpha-D-Glucose 6-phosphate <=> beta-D-Fructose 6-phosphate (R02740, EC 5.3.1.9). Catalysed by glucose-6-phosphate isomerase: pgi.
- 2-Deoxy-D-ribose 5-phosphate <=> Deoxyribose. 2-Deoxy-D-ribose 5-phosphate + ADP <=> Deoxyribose + ATP (R02750, EC 2.7.1.15). Catalysed by ribokinase: rbsK.
- 3-Oxoacyl-[acyl-carrier protein] <=> (3R)-3-Hydroxyacyl-[acyl-carrier protein]. (3R)-3-Hydroxyacyl-[acyl-carrier protein] + NADP+ <=> 3-Oxoacyl-[acyl-carrier protein] + NADPH + H+ (R02767, EC 1.1.1.100). Catalysed by 3-oxoacyl-[acyl-carrier protein] reductase: KSS94_07440, fabG, KSS94_12205, KSS94_23715.
- (3R)-3-Hydroxyacyl-[acyl-carrier protein] <=> trans-2,3-Dehydroacyl-[acyl-carrier protein]. (3R)-3-Hydroxyacyl-[acyl-carrier protein] <=> trans-2,3-Dehydroacyl-[acyl-carrier protein] + H2O (R10208, EC 4.2.1.59). Catalysed by 3-hydroxyacyl-[acyl-carrier protein] dehydratase / trans-2-decenoyl-[acyl-carrier protein] isomerase: fabA; 3-hydroxyacyl-[acyl-carrier-protein] dehydratase: fabZ.
- UDP-N-acetylmuramoyl-L-alanine <=> UDP-N-acetylmuramoyl-L-alanyl-D-glutamate. ATP + UDP-N-acetylmuramoyl-L-alanine + D-Glutamate <=> ADP + Orthophosphate + UDP-N-acetylmuramoyl-L-alanyl-D-glutamate (R02783, EC 6.3.2.9). Catalysed by UDP-N-acetylmuramoylalanine--D-glutamate ligase: murD (KSS94_04885).
- UDP-N-acetylmuramoyl-L-alanyl-gamma-D-glutamyl-L-lysine <=> UDPMurNAc(oyl-L-Ala-D-gamma-Glu-L-Lys-D-Ala-D-Ala). ATP + UDP-N-acetylmuramoyl-L-alanyl-gamma-D-glutamyl-L-lysine + D-Alanyl-D-alanine <=> ADP + Orthophosphate + UDPMurNAc(oyl-L-Ala-D-gamma-Glu-L-Lys-D-Ala-D-Ala) (R04573, EC 6.3.2.10). Catalysed by UDP-N-acetylmuramoyl-tripeptide--D-alanyl-D-alanine ligase: KSS94_04875.
- UDPMurNAc(oyl-L-Ala-D-gamma-Glu-L-Lys-D-Ala-D-Ala) <=> MurAc(oyl-L-Ala-D-gamma-Glu-L-Lys-D-Ala-D-Ala)-diphospho-undecaprenol. UDPMurNAc(oyl-L-Ala-D-gamma-Glu-L-Lys-D-Ala-D-Ala) + di-trans,poly-cis-Undecaprenyl phosphate <=> UMP + MurAc(oyl-L-Ala-D-gamma-Glu-L-Lys-D-Ala-D-Ala)-diphospho-undecaprenol (R05629, EC 2.7.8.13). Catalysed by phospho-N-acetylmuramoyl-pentapeptide-transferase: mraY.
- MurAc(oyl-L-Ala-D-gamma-Glu-L-Lys-D-Ala-D-Ala)-diphospho-undecaprenol <=> Undecaprenyl-diphospho-N-acetylmuramoyl-(N-acetylglucosamine)-L-alanyl-gamma-D-glutamyl-L-lysyl-D-alanyl-D-alanine. MurAc(oyl-L-Ala-D-gamma-Glu-L-Lys-D-Ala-D-Ala)-diphospho-undecaprenol + UDP-N-acetyl-alpha-D-glucosamine <=> Undecaprenyl-diphospho-N-acetylmuramoyl-(N-acetylglucosamine)-L-alanyl-gamma-D-glutamyl-L-lysyl-D-alanyl-D-alanine + UDP (R05662, EC 2.4.1.227). Catalysed by UDP-N-acetylglucosamine--N-acetylmuramyl-(pentapeptide) pyrophosphoryl-undecaprenol N-acetylglucosamine transferase: murG.
- XTP <=> Xanthosine 5'-phosphate. XTP + H2O <=> Xanthosine 5'-phosphate + Diphosphate (R02720, EC 3.6.1.66). Catalysed by XTP/dITP diphosphohydrolase: KSS94_13855, rdgB.
- 5-Hydroxyindoleacetaldehyde <=> Serotonin. Serotonin + H2O + Oxygen <=> 5-Hydroxyindoleacetaldehyde + Ammonia + Hydrogen peroxide (R02908, EC 1.4.3.4). Catalysed by monoamine oxidase: KSS94_10015, KSS94_24770.
- Pantetheine <=> Pantetheine 4'-phosphate. ATP + Pantetheine <=> ADP + Pantetheine 4'-phosphate (R02971, EC 2.7.1.33). Catalysed by type III pantothenate kinase: KSS94_02505.
- UDP-N-acetylmuramoyl-L-alanine <=> UDP-N-acetylmuramate. ATP + UDP-N-acetylmuramate + L-Alanine <=> ADP + Orthophosphate + UDP-N-acetylmuramoyl-L-alanine (R03193, EC 6.3.2.8). Catalysed by UDP-N-acetylmuramate--alanine ligase: murC (KSS94_04900).
- 2-Carboxy-2,5-dihydro-5-oxofuran-2-acetate <=> 3-Carboxy-cis,cis-muconate (R03307, EC 5.5.1.2). Catalysed by 3-carboxy-cis,cis-muconate cycloisomerase: KSS94_05295.
- 3-Carboxy-cis,cis-muconate <=> 3,4-Dihydroxybenzoate. 3,4-Dihydroxybenzoate + Oxygen <=> 3-Carboxy-cis,cis-muconate (R01631, EC 1.13.11.3). Catalysed by protocatechuate 3,4-dioxygenase, alpha subunit: pcaG (KSS94_23465); protocatechuate 3,4-dioxygenase, beta subunit: pcaH (KSS94_23470).
- 2-Carboxy-2,5-dihydro-5-oxofuran-2-acetate <=> 2-Oxo-2,3-dihydrofuran-5-acetate. 2-Carboxy-2,5-dihydro-5-oxofuran-2-acetate <=> 2-Oxo-2,3-dihydrofuran-5-acetate + CO2 (R03470, EC 4.1.1.44). Catalysed by 4-carboxymuconolactone decarboxylase: pcaC (KSS94_05305), KSS94_16205, KSS94_22065.
- 3'-AMP <=> Adenosine. 3'-AMP + H2O <=> Adenosine + Orthophosphate (R01562, EC 3.1.3.6). Catalysed by 5'/3'-nucleotidase: surE.
- 3'-UMP <=> Uridine. 3'-UMP + H2O <=> Uridine + Orthophosphate (R01877, EC 3.1.3.6). Catalysed by 5'/3'-nucleotidase: surE.
- Carbamate <=> Carbamoyl phosphate. ATP + Carbamate <=> ADP + Carbamoyl phosphate (R01395, EC 2.7.2.2, 6.3.5.5). Catalysed by carbamate kinase: arcC; carbamoyl-phosphate synthase large subunit: carB; carbamoyl-phosphate synthase small subunit: carA.
- Hydrogen selenide <=> Selenophosphoric acid. ATP + Hydrogen selenide + H2O <=> AMP + Selenophosphoric acid + Orthophosphate (R03595, EC 2.7.9.3). Catalysed by selenide, water dikinase: selD (KSS94_22480).
- Selenophosphoric acid <=> L-Selenocysteinyl-tRNA(Sec). L-Seryl-tRNA(Sec) + Selenophosphoric acid <=> L-Selenocysteinyl-tRNA(Sec) + Orthophosphate (R08219, EC 2.9.1.1). Catalysed by L-seryl-tRNA(Ser) seleniumtransferase: selA (KSS94_02785).
- Glutaminyl-tRNA <=> L-Glutamine. ATP + L-Glutamine + tRNA(Gln) <=> AMP + Diphosphate + Glutaminyl-tRNA (R03652, EC 6.1.1.18). Catalysed by glutaminyl-tRNA synthetase: KSS94_11280.
- Aminoacetone <=> Methylglyoxal. Aminoacetone + H2O + Oxygen <=> Methylglyoxal + Ammonia + Hydrogen peroxide (R02529, EC 1.4.3.4). Catalysed by monoamine oxidase: KSS94_10015, KSS94_24770.
- Phylloquinone <=> Phylloquinol. Phylloquinone + NADH + H+ <=> Phylloquinol + NAD+ (R03816, EC 1.6.5.2). Catalysed by NAD(P)H dehydrogenase (quinone): KSS94_11505; NAD(P)H dehydrogenase (quinone): wrbA.
- Glutaminyl-tRNA <=> L-Glutamyl-tRNA(Gln). Glutaminyl-tRNA + L-Glutamate + Orthophosphate + ADP <=> L-Glutamyl-tRNA(Gln) + L-Glutamine + ATP + H2O (R03905, EC 6.3.5.7). Catalysed by aspartyl-tRNA(Asn)/glutamyl-tRNA(Gln) amidotransferase subunit A: gatA (KSS94_22045); aspartyl-tRNA(Asn)/glutamyl-tRNA(Gln) amidotransferase subunit B: gatB (KSS94_22050); aspartyl-tRNA(Asn)/glutamyl-tRNA(Gln) amidotransferase subunit C: gatC (KSS94_22040).
- 3'-CMP <=> Cytidine. 3'-CMP + H2O <=> Cytidine + Orthophosphate (R02370, EC 3.1.3.6). Catalysed by 5'/3'-nucleotidase: surE.
- 2-Hydroxyglutarate <=> 2-Hydroxyglutaryl-CoA. Acetyl-CoA + 2-Hydroxyglutarate <=> Acetate + 2-Hydroxyglutaryl-CoA (R04000, EC 2.8.3.12). Catalysed by glutaconate CoA-transferase, subunit A: KSS94_05275; glutaconate CoA-transferase, subunit B: KSS94_05280.
- 3-Hydroxyisovaleryl-CoA <=> 3-Methylcrotonyl-CoA. 3-Hydroxyisovaleryl-CoA <=> 3-Methylcrotonyl-CoA + H2O (R04137, EC 4.2.1.17). Catalysed by enoyl-CoA hydratase: KSS94_17835; 3-hydroxyacyl-CoA dehydrogenase / enoyl-CoA hydratase / 3-hydroxybutyryl-CoA epimerase / enoyl-CoA isomerase: fadB.
- 2-Aminoethylphosphonate <=> Phosphonoacetaldehyde. 2-Aminoethylphosphonate + Pyruvate <=> Phosphonoacetaldehyde + L-Alanine (R04152, EC 2.6.1.37). Catalysed by 2-aminoethylphosphonate-pyruvate transaminase: KSS94_17880.
- (2S,3S)-3-Hydroxy-2-methylbutanoyl-CoA <=> 2-Methylacetoacetyl-CoA. (2S,3S)-3-Hydroxy-2-methylbutanoyl-CoA + NAD+ <=> 2-Methylacetoacetyl-CoA + NADH + H+ (R04203, EC 1.1.1.35). Catalysed by 3-hydroxyacyl-CoA dehydrogenase / enoyl-CoA hydratase / 3-hydroxybutyryl-CoA epimerase / enoyl-CoA isomerase: fadB.
- (2S,3S)-3-Hydroxy-2-methylbutanoyl-CoA <=> 2-Methylbut-2-enoyl-CoA. (2S,3S)-3-Hydroxy-2-methylbutanoyl-CoA <=> 2-Methylbut-2-enoyl-CoA + H2O (R04204, EC 4.2.1.17). Catalysed by enoyl-CoA hydratase: KSS94_17835; 3-hydroxyacyl-CoA dehydrogenase / enoyl-CoA hydratase / 3-hydroxybutyryl-CoA epimerase / enoyl-CoA isomerase: fadB.
- 2-Methylbut-2-enoyl-CoA <=> (S)-2-Methylbutanoyl-CoA. (S)-2-Methylbutanoyl-CoA + Acceptor <=> 2-Methylbut-2-enoyl-CoA + Reduced acceptor (R03172, EC 1.3.8.1, 1.3.8.7). Catalysed by butyryl-CoA dehydrogenase: KSS94_17840; acyl-CoA dehydrogenase: KSS94_11385, KSS94_12310.
- 5-Hydroxykynurenamine <=> 4,6-Dihydroxyquinoline. 5-Hydroxykynurenamine + H2O + Oxygen <=> 4,6-Dihydroxyquinoline + Ammonia + Hydrogen peroxide + H2O (R04908, EC 1.4.3.4). Catalysed by monoamine oxidase: KSS94_10015, KSS94_24770.
- 5-Hydroxykynurenamine <=> 5-Hydroxykynurenine. 5-Hydroxykynurenamine + CO2 <=> 5-Hydroxykynurenine (R04909, EC 4.1.1.28). Catalysed by aromatic-L-amino-acid/L-tryptophan decarboxylase: KSS94_11790.
- Se-Methyl-L-selenocysteine <=> Methaneselenol. Se-Methyl-L-selenocysteine + H2O <=> Pyruvate + Ammonia + Methaneselenol (R09366, EC 4.4.1.1). Catalysed by cystathionine gamma-lyase: KSS94_20235.
- Selenohomocysteine <=> L-Selenomethionine. Selenohomocysteine + 5-Methyltetrahydropteroyltri-L-glutamate <=> L-Selenomethionine + Tetrahydropteroyltri-L-glutamate (R09365, EC 2.1.1.13, 2.1.1.14). Catalysed by 5-methyltetrahydrofolate--homocysteine methyltransferase: metH; 5-methyltetrahydropteroyltriglutamate--homocysteine methyltransferase: KSS94_04225, KSS94_10465.
- L-Selenomethionine <=> Methaneselenol. L-Selenomethionine + H2O <=> Methaneselenol + Ammonia + 2-Oxobutanoate (R04770, EC 4.4.1.1, 4.4.1.11). Catalysed by cystathionine gamma-lyase: KSS94_20235; methionine-gamma-lyase: KSS94_04745.
- L-Selenomethionine <=> Selenomethionyl-tRNA(Met). ATP + L-Selenomethionine + tRNA(Met) <=> AMP + Diphosphate + Selenomethionyl-tRNA(Met) (R04773, EC 6.1.1.10). Catalysed by methionyl-tRNA synthetase: metG (KSS94_05930).
- Guanosine 3'-phosphate <=> Guanosine. Guanosine 3'-phosphate + H2O <=> Guanosine + Orthophosphate (R02148, EC 3.1.3.6). Catalysed by 5'/3'-nucleotidase: surE.
- trans-3-Chloroallyl aldehyde <=> trans-3-Chloro-2-propene-1-ol. trans-3-Chloro-2-propene-1-ol + NAD+ <=> trans-3-Chloroallyl aldehyde + NADH + H+ (R05233, EC 1.1.1.1). Catalysed by S-(hydroxymethyl)glutathione dehydrogenase / alcohol dehydrogenase: KSS94_20840; alcohol dehydrogenase: yiaY.
- cis-3-Chloroallyl aldehyde <=> cis-3-Chloro-2-propene-1-ol. cis-3-Chloro-2-propene-1-ol + NAD+ <=> cis-3-Chloroallyl aldehyde + NADH + H+ (R05234, EC 1.1.1.1). Catalysed by S-(hydroxymethyl)glutathione dehydrogenase / alcohol dehydrogenase: KSS94_20840; alcohol dehydrogenase: yiaY.
- D-Galactarate <=> 5-Dehydro-4-deoxy-D-glucarate. D-Galactarate <=> 5-Dehydro-4-deoxy-D-glucarate + H2O (R05608, EC 4.2.1.42). Catalysed by galactarate dehydratase: garD (KSS94_14775); L-talarate/galactarate dehydratase: KSS94_11635, KSS94_12435.
- Cobalt-precorrin 3 <=> Cobalt-precorrin 4. Cobalt-precorrin 3 + S-Adenosyl-L-methionine <=> Cobalt-precorrin 4 + S-Adenosyl-L-homocysteine (R05809, EC 2.1.1.131). Catalysed by cobalt-precorrin 5A hydrolase / cobalt-factor III methyltransferase / precorrin-3B C17-methyltransferase: cobJ.
- L-Allothreonine <=> Glycine. L-Allothreonine <=> Glycine + Acetaldehyde (R06171, EC 4.1.2.48). Catalysed by threonine aldolase: KSS94_01835.
- Ethanol <=> Acetaldehyde. Ethanol + Ubiquinone <=> Acetaldehyde + Ubiquinol (R09479, EC 1.1.5.5). Catalysed by alcohol dehydrogenase (quinone), cytochrome c subunit: KSS94_10800.
- Linamarin <=> Acetone cyanohydrin. Linamarin + H2O <=> Acetone cyanohydrin + beta-D-Glucose (R10040, EC 3.2.1.21). Catalysed by beta-glucosidase: bglX.
- (2-Amino-1-hydroxyethyl)phosphonate <=> Glycine. (2-Amino-1-hydroxyethyl)phosphonate + Oxygen <=> Glycine + Orthophosphate (R10722, EC 1.13.11.78). Catalysed by 2-amino-1-hydroxyethylphosphonate dioxygenase (glycine-forming): KSS94_01295.
- (S)-2-Aminobutanoate <=> 2-Oxobutanoate. (S)-2-Aminobutanoate + 2-Oxoglutarate <=> 2-Oxobutanoate + L-Glutamate (R10991, EC 2.6.1.42). Catalysed by branched-chain amino acid aminotransferase: KSS94_15970.
- (S)-2-Aminobutanoate <=> gamma-L-Glutamyl-L-2-aminobutyrate. ATP + L-Glutamate + (S)-2-Aminobutanoate <=> ADP + Orthophosphate + gamma-L-Glutamyl-L-2-aminobutyrate (R10993, EC 6.3.2.2). Catalysed by glutamate---cysteine ligase: gshA.
- gamma-L-Glutamyl-L-2-aminobutyrate <=> Ophthalmate. ATP + gamma-L-Glutamyl-L-2-aminobutyrate + Glycine <=> ADP + Orthophosphate + Ophthalmate (R10994, EC 6.3.2.3). Catalysed by glutathione synthase: gshB.
- H. pylori KDO2-lipid IVA <=> Stearoyl-KDO2-lipid IVA. Octadecanoyl-[acyl-carrier protein] + H. pylori KDO2-lipid IVA <=> Stearoyl-KDO2-lipid IVA + Acyl-carrier protein (R12193, EC 2.3.1.-). Catalysed by Kdo2-lipid IVA lauroyltransferase/acyltransferase: KSS94_00085, KSS94_06905.
- Acyl-[acyl-carrier protein] <=> Acyl phosphate. Acyl-[acyl-carrier protein] + Orthophosphate <=> Acyl phosphate + Acyl-carrier protein (R12240, EC 2.3.1.274). Catalysed by phosphate acyltransferase: plsX (KSS94_07775).
- Daidzin <=> Daidzein. Daidzin + H2O <=> Daidzein + beta-D-Glucose (R13051, EC 3.2.1.21). Catalysed by beta-glucosidase: bglX.
- D-Cysteate <=> Pyruvate. D-Cysteate + H2O <=> Pyruvate + HSO3- + Ammonia (R13759). Catalysed by L-cysteate sulfo-lyase: KSS94_12650.
- Acyl-[acyl-carrier protein] + Malonyl-[acyl-carrier protein] <=> 3-Oxoacyl-[acyl-carrier protein] + CO2 + Acyl-carrier protein (R02768, EC 2.3.1.179, 2.3.1.41). Catalysed by 3-oxoacyl-[acyl-carrier-protein] synthase I: fabB; 3-oxoacyl-[acyl-carrier-protein] synthase II: fabF.

## Other genes on the map
- ccoN (KSS94_18495): cytochrome-c oxidase, cbb3-type subunit I [K00404; EC 7.1.1.9]
- ccoN (KSS94_18545): cytochrome-c oxidase, cbb3-type subunit I [K00404; EC 7.1.1.9]
- ccoO (KSS94_18500): cytochrome-c oxidase, cbb3-type subunit II [K00405]
- ccoO (KSS94_18550): cytochrome-c oxidase, cbb3-type subunit II [K00405]
- ccoP (KSS94_18510): cytochrome-c oxidase, cbb3-type subunit III [K00406]
- ccoP (KSS94_18560): cytochrome-c oxidase, cbb3-type subunit III [K00406]
- KSS94_18505: cbb3-type cytochrome c oxidase subunit 3 [K00407]
- KSS94_18555: cbb3-type cytochrome c oxidase subunit 3 [K00407]
- petA (KSS94_04790): ubiquinol-cytochrome c reductase iron-sulfur subunit [K00411; EC 7.1.1.8]
- KSS94_04795: cytochrome bc complex cytochrome b subunit [K00412]
- KSS94_04800: cytochrome c1 [K00413]
- atpB (KSS94_27105): F0F1 ATP synthase subunit A [K02108]
- KSS94_27095: F0F1 ATP synthase subunit B [K02109]
- atpE (KSS94_27100): F0F1 ATP synthase subunit C [K02110]
- atpA (KSS94_27085): F0F1 ATP synthase subunit alpha [K02111; EC 7.1.2.2, 7.2.2.1]
- atpD (KSS94_27075): F0F1 ATP synthase subunit beta [K02112; EC 7.1.2.2, 7.2.2.1]
- KSS94_27090: F0F1 ATP synthase subunit delta [K02113]
- KSS94_27070: F0F1 ATP synthase subunit epsilon [K02114]
- atpG (KSS94_27080): F0F1 ATP synthase subunit gamma [K02115]
- KSS94_00280: cytochrome c oxidase assembly protein [K02258]
- ctaD (KSS94_00275): cytochrome c oxidase subunit I [K02274; EC 7.1.1.9]
- coxB (KSS94_00270): cytochrome c oxidase subunit II [K02275; EC 7.1.1.9]
- KSS94_00285: cytochrome c oxidase subunit 3 [K02276; EC 7.1.1.9]
- cyoC (KSS94_22585): cytochrome o ubiquinol oxidase subunit III [K02299]
- cyoD (KSS94_22580): cytochrome o ubiquinol oxidase subunit IV [K02300]
- waaC (KSS94_01980): lipopolysaccharide heptosyltransferase I [K02841; EC 2.4.99.23]
- waaF (KSS94_01975): lipopolysaccharide heptosyltransferase II [K02843; EC 2.4.99.24]
- KSS94_01985: glycosyltransferase family 4 protein [K02844; EC 2.4.1.-]
- rfaP (KSS94_01990): lipopolysaccharide core heptose(I) kinase RfaP [K02848; EC 2.7.1.235]
- KSS94_04865: penicillin-binding protein 2 [K03587; EC 3.4.16.4]
- mtgA (KSS94_25480): monofunctional biosynthetic peptidoglycan transglycosylase [K03814; EC 2.4.99.28]
- KSS94_04125: NAD(P)/FAD-dependent oxidoreductase [K03885; EC 1.6.5.9]
- KSS94_11725: NAD(P)/FAD-dependent oxidoreductase [K03885; EC 1.6.5.9]
- KSS94_16160: NAD(P)/FAD-dependent oxidoreductase [K03885; EC 1.6.5.9]
- mrcB (KSS94_03935): penicillin-binding protein 1B [K05365; EC 2.4.99.28, 3.4.16.4]
- KSS94_25360: penicillin-binding protein 1A [K05366; EC 2.4.99.28, 3.4.16.4]
- pbpC (KSS94_23830): peptidoglycan glycosyltransferase PbpC [K05367; EC 2.4.99.28]
- mrdA (KSS94_03185): penicillin-binding protein 2 [K05515; EC 3.4.16.4]
- mrdA (KSS94_11840): penicillin-binding protein 2 [K05515; EC 3.4.16.4]
- KSS94_03205: D-alanyl-D-alanine carboxypeptidase [K07258; EC 3.4.16.4]
- dacB (KSS94_08335): D-alanyl-D-alanine carboxypeptidase/D-alanyl-D-alanine-endopeptidase [K07259; EC 3.4.16.4, 3.4.21.-]
- KSS94_16440: lysine N(6)-hydroxylase/L-ornithine N(5)-oxygenase family protein [K10531; EC 1.14.13.195, 1.14.13.196]
- KSS94_21660: AGE family epimerase/isomerase [K18479; EC 5.3.1.31]
- KSS94_01320: haloacid dehalogenase-like hydrolase [K21830; EC 3.1.3.75]

## Modules complete in this genome
- Valine/isoleucine biosynthesis, pyruvate => valine / 2-oxobutanoate => isoleucine (M00019)
- Serine biosynthesis, glycerate-3P => serine (M00020)
- Cysteine biosynthesis, serine => cysteine (M00021)
- Shikimate pathway, phosphoenolpyruvate + erythrose-4P => chorismate (M00022)
- Tryptophan biosynthesis, chorismate => tryptophan (M00023)
- Phenylalanine biosynthesis, chorismate => phenylpyruvate => phenylalanine (M00024)
- Riboflavin biosynthesis, plants and bacteria, GTP => riboflavin/FMN/FAD (M00125)
- Histidine biosynthesis, PRPP => histidine (M00026)
- Ornithine biosynthesis, glutamate => ornithine (M00028)
- De novo purine biosynthesis, PRPP + glutamine => IMP (M00048)
- Adenine ribonucleotide biosynthesis, IMP => ADP,ATP (M00049)
- Guanine ribonucleotide biosynthesis, IMP => GDP,GTP (M00050)
- Pyrimidine ribonucleotide biosynthesis, UMP => UDP/UTP,CDP/CTP (M00052)
- Cytochrome c oxidase, cbb3-type (M00156)
- Deoxyribonucleotide biosynthesis, ADP/GDP/CDP/UDP => dATP/dGTP/dCTP/dUTP (M00053)
- Leucine degradation, leucine => acetoacetate + acetyl-CoA (M00036)
- Tyrosine biosynthesis, chorismate => arogenate => tyrosine (M00040)
- beta-Oxidation, acyl-CoA synthesis (M00086)
- CMP-KDO biosynthesis, ribulose-5P => CMP-KDO (M00063)
- Tyrosine degradation, tyrosine => homogentisate (M00044)
- Histidine degradation, histidine => N-formiminoglutamate => glutamate (M00045)
- NADH:quinone oxidoreductase, prokaryotes (M00144)
- Succinate dehydrogenase, prokaryotes (M00149)
- Citrate cycle, first carbon oxidation, oxaloacetate => 2-oxoglutarate (M00010)
- Citrate cycle, second carbon oxidation, 2-oxoglutarate => oxaloacetate (M00011)
- Glycolysis, core module involving three-carbon compounds (M00002)
- Gluconeogenesis, oxaloacetate => fructose-6P (M00003)
- Pentose phosphate pathway (Pentose phosphate cycle) (M00004)
- PRPP biosynthesis, ribose-5P => PRPP (M00005)
- Pentose phosphate pathway, oxidative phase, glucose-6P => ribulose-5P (M00006)
- NAD biosynthesis, aspartate => quinolinate => NAD (M00115)
- Ubiquinone biosynthesis, prokaryotes, chorismate (+ polyprenyl-PP) => ubiquinol (M00117)
- Glutathione biosynthesis, glutamate => glutathione (M00118)
- Pentose phosphate pathway, non-oxidative phase, fructose-6P => ribose-5P (M00007)
- Entner-Doudoroff pathway, glucose-6P => glyceraldehyde-3P + pyruvate (M00008)
- Citrate cycle (TCA cycle, Krebs cycle) (M00009)
- Proline biosynthesis, glutamate => proline (M00015)
- Lysine biosynthesis, succinyl-DAP pathway, aspartate => lysine (M00016)
- Threonine biosynthesis, aspartate => homoserine => threonine (M00018)
- Coenzyme A biosynthesis, pantothenate => CoA (M00120)
- Heme biosynthesis, plants and bacteria, glutamate => heme (M00121)
- Cobalamin biosynthesis, cobyrinate a,c-diamide => cobalamin (M00122)
- Biotin biosynthesis, pimeloyl-ACP/CoA => biotin (M00123)
- Pyridoxal phosphate biosynthesis, erythrose-4P => pyridoxal-P (M00124)
- Assimilatory sulfate reduction, sulfate => H2S (M00176)
- Cytochrome bc1 complex respiratory unit (M00151)
- Cytochrome c oxidase, prokaryotes (M00155)
- UDP-Glc biosynthesis, Glc => UDP-Glc (M00549)
- Galactonate degradation, De Ley-Doudoroff pathway, galactonate => glycerate-3P (M00552)
- Betaine biosynthesis, choline => betaine (M00555)
- Glycine cleavage system (M00621)
- Cytochrome o ubiquinol oxidase (M00417)
- Isoleucine biosynthesis, threonine => 2-oxobutanoate => isoleucine (M00570)
- F-type ATPase, prokaryotes and chloroplasts (M00157)
- Leucine biosynthesis, 2-oxoisovalerate => 2-oxoisocaproate (M00432)
- Fatty acid biosynthesis, initiation (M00082)
- Fatty acid biosynthesis, elongation (M00083)
- Pyruvate oxidation, pyruvate => acetyl-CoA (M00307)
- beta-Oxidation (M00087)
- Phosphatidylethanolamine (PE) biosynthesis, PA => PS => PE (M00093)
- Arginine biosynthesis, ornithine => arginine (M00844)
- Siroheme biosynthesis, glutamyl-tRNA => siroheme (M00846)
- dTDP-L-Rha biosynthesis, Glc-1P => dTDP-L-Rha (M00793)
- Arginine succinyltransferase pathway, arginine => glutamate (M00879)
- Lipoic acid biosynthesis, plants and bacteria, octanoyl-ACP => dihydrolipoyl-E2/H (M00881)
- Molybdenum cofactor biosynthesis, GTP => molybdenum cofactor (M00880)
- Pyrimidine deoxyribonucleotide biosynthesis, UDP => dTTP (M00938)
- Betaine degradation, bacteria, betaine => pyruvate (M00975)
- UDP-L-FucNAc biosynthesis, UDP-GlcNAc => UDP-L-FucNAc (M00923)
- Hydroxyproline degradation, trans-4-hydroxy-L-proline => 2-oxoglutarate (M00948)
- Proline degradation, proline => glutamate (M00970)
- Lysine degradation, bacteria, L-lysine => glutarate => succinate/acetyl-CoA (M00957)
- Guanine ribonucleotide degradation, GMP => Urate (M00959)
- UDP-GlcNAc biosynthesis, prokaryotes, Fru-6P => UDP-GlcNAc (M00909)
- Adenine ribonucleotide degradation, AMP => Urate (M00958)
- UDP-MurNAc biosynthesis, Fru-6P => UDP-MurNAc (M00995)
- PreQ1 biosynthesis, GTP => 7-Aminomethyl-7-deazaguanine (M00988)
- UDP-MurNAc biosynthesis, anhMurNAc => UDP-MurNAc (M00996)
- Methylcitrate cycle (M00982)
- GDP-Man biosynthesis, Fru-6P => GDP-Man (M01000)
